Lysine biosynthesis in Methanosarcina barkeri 3
Subsystem of KBase model GCF_000970305.1, a genome-scale metabolic model of Methanosarcina barkeri 3. It holds 5 reactions and 1 gene.
The model file names no subsystems; reactions are grouped by the subsystem or pathway that their identifiers have in BiGG, VMH, KEGG or MetaCyc, so a group may be only a fragment of its pathway.

reaction | equation | compartment | EC | gene rule | PMID
rxn03012_c0: rxn03012 | L-2-Amino-6-oxopimelate → H2O + H+ + tetrahydrodipicolinate | cytosol | 3.5.99.- | - | -
rxn00313_c0: meso-2,6-diaminoheptanedioate carboxy-lyase (L-lysine-forming) | H+ + meso-2,6-Diaminopimelate → CO2 + L-Lysine | cytosol | 4.1.1.20 | MSBR3_RS10405 | -
rxn02929_c0: 2,3,4,5-Tetrahydrodipicolinate:NADP+ oxidoreductase | NADPH + H+ + Dihydrodipicolinate → NADP + tetrahydrodipicolinate | cytosol | 1.3.1.26 | - | -
rxn02011_c0: UDP-N-acetylmuramoyl-L-alanyl-D-glutamate:(L)-meso-2,6-diaminoheptanedioate gamma-ligase (ADP-forming) | ATP + meso-2,6-Diaminopimelate + UDP-N-acetylmuramoyl-L-alanyl-D-glutamate → ADP + Phosphate + H+ + UDP-N-acetylmuramoyl-L-alanyl-D-gamma-glutamyl-meso-2-6-diaminopimelate | cytosol | 6.3.2.13 | - | -
rxn03164_c0: UDP-N-acetylmuramoyl-L-alanyl-D-glutamyl-meso-2,6-diaminoheptanedioate:D-alanyl-D-alanine ligase(ADP-forming) | ATP + Ala-Ala + UDP-N-acetylmuramoyl-L-alanyl-D-gamma-glutamyl-meso-2-6-diaminopimelate → ADP + Phosphate + H+ + UDP-N-acetylmuramoyl-L-alanyl-D-glutamyl-6-carboxy-L-lysyl-D-alanyl- D-alanine | cytosol | 6.3.2.10, 6.3.2.15 | - | -